One subsystem of AGORA 1.03 Fusobacterium periodonticum 1_1_41FAA, a genome-scale metabolic model of Fusobacterium periodonticum 1_1_41FAA: 121 reactions and 16 genes.

reaction | equation | compartment | EC | gene rule | PMID
14-methyl-hexa-decanoyl-ACP[acyl-carrier-protein] transferase | 14-methyl-hexa-decanoyl-ACP + CoA <=> acyl carrier protein + fa12coa,Anteiso-C17:0 CoA Anteisoheptadecanoyl-CoA | cytosol | - | 469621.3.peg.333 | -
2-methylbutanoyl-CoA[acyl-carrier-protein] transferase | 2-methylbutanoyl-CoA(4-) + acyl carrier protein <=> 2-methylbutanoyl-ACP,2-methylbutyryl-ACP + CoA | cytosol | - | 469621.3.peg.333 | -
12-methyl-tetra-decanoyl-ACP[acyl-carrier-protein] transferase | 12-methyl-tetra-decanoyl-ACP + CoA <=> acyl carrier protein + fa4coa,Anteiso-C15:0 CoA Anteisopentadecanoyl-CoA | cytosol | - | 469621.3.peg.333 | -
2-methylpropionyl-CoA[acyl-carrier-protein] transferase | acyl carrier protein + isobutyryl-CoA(4-) <=> 2-methylpropionyl-ACP,isobutyryl-ACP + CoA | cytosol | - | 469621.3.peg.333 | -
14-methyl-pentadecanoyl-ACP[acyl-carrier-protein] transferase | 14-methyl-pentadecanoyl-ACP + CoA <=> acyl carrier protein + fa6coa,Iso-C16:0 CoA Isohexadecanoyl-CoA | cytosol | - | 469621.3.peg.333 | -
15-methyl-hexa-decanoyl-ACP[acyl-carrier-protein] transferase | 15-methyl-hexa-decanoyl-ACP + CoA <=> acyl carrier protein + fa11coa, Iso-C17:0 CoA Isoheptadecanoyl-CoA | cytosol | - | 469621.3.peg.333 | -
13-methyl-tetra-decanoyl-ACP[acyl-carrier-protein] transferase | 13-methyl-tetra-decanoyl-ACP + CoA <=> acyl carrier protein + fa3coa,Iso-C15:0 CoA Isopentadecanoyl-CoA | cytosol | - | 469621.3.peg.333 | -
12-methyl-tridecanoyl-ACP[acyl-carrier-protein] transferase | 12-methyl-tridecanoyl-ACP + CoA <=> acyl carrier protein + fa1coa,Iso-C14:0 CoA Isotetradecanoyl-CoA | cytosol | - | 469621.3.peg.333 | -
3-methylbutanoyl-CoA[acyl-carrier-protein] transferase | acyl carrier protein + Isovaleryl-CoA <=> 3-methylbutanoyl-ACP,isovaleryl-ACP + CoA | cytosol | - | 469621.3.peg.333 | -
hexadecanoyl-ACP[acyl-carrier-protein] transferase | CoA + Palmitoyl-ACP (n-C16:0ACP) <=> acyl carrier protein + Palmitoyl-CoA (n-C16:0CoA) | cytosol | - | 469621.3.peg.333 | -
stearyl-ACP[acyl-carrier-protein] transferase | CoA + Octadecanoyl-ACP (n-C18:0ACP) <=> acyl carrier protein + Stearoyl-CoA (n-C18:0CoA) | cytosol | - | 469621.3.peg.333 | -
tetradecanoyl-ACP[acyl-carrier-protein] transferase | CoA + Myristoyl-ACP (n-C14:0ACP) <=> acyl carrier protein + Tetradecanoyl-CoA (n-C14:0CoA) | cytosol | - | 469621.3.peg.333 | -
myristoyl-1-acylglycerol-3-phosphate O-acyltransferase | 1-tetradecanoyl-sn-glycerol 3-phosphate + Tetradecanoyl-CoA (n-C14:0CoA) => CoA + 1,2-ditetradecanoyl-sn-glycerol 3-phosphate | cytosol | - | 469621.3.peg.603 | -
CDP-diacylglycerol synthetase (n-C14:0) | CTP + H+ + 1,2-ditetradecanoyl-sn-glycerol 3-phosphate => CDP-1,2-ditetradecanoylglycerol + Diphosphate | cytosol | 2.7.7.41 | 469621.3.peg.1264 or 469621.3.peg.880 | -
Phosphatidylglycerol synthase (n-C14:0) | CDP-1,2-ditetradecanoylglycerol + Glycerol 3-phosphate => CMP + H+ + Phosphatidylglycerophosphate (ditetradecanoyl, n-C14:0) | cytosol | - | 469621.3.peg.2363 or 469621.3.peg.879 | -
phosphatidylglycerol phosphate phosphatase (n-C14:0) | H2O + Phosphatidylglycerophosphate (ditetradecanoyl, n-C14:0) => Phosphatidylglycerol (ditetradecanoyl, n-C14:0) + phosphate | cytosol | - | 469621.3.peg.1315 | -
myristoyl-cardiolipin synthase | 2 Phosphatidylglycerol (ditetradecanoyl, n-C14:0) <=> cardiolipin (tetratetradecanoyl, n-C14:0) + Glycerol | cytosol | - | 469621.3.peg.2235 | -
palmitoyl-cardiolipin synthase | 2 Phosphatidylglycerol (dihexadecanoyl, n-C16:0) <=> cardiolipin (tetrahexadecanoyl, n-C16:0) + Glycerol | cytosol | - | 469621.3.peg.2235 | -
stearoyl-cardiolipin synthase | 2 Phosphatidylglycerol (dioctadecanoyl, n-C18:0) <=> cardiolipin (tetraoctadecanoyl, n-C18:0) + Glycerol | cytosol | - | 469621.3.peg.2235 | -
anteisopentadecanoyl-cardiolipin synthase | 2 Phosphatidylglycerol (12-methyl-tetradecanoyl, anteiso-C15) <=> cardiolipin (12-methyl-tetradecanoyl, anteiso-C15) + Glycerol | cytosol | - | 469621.3.peg.2235 | -
anteisoheptadecanoyl-cardiolipin synthase | 2 Phosphatidylglycerol (14-methyl-hexadecanoyl, anteiso-C17) <=> cardiolipin (14-methyl-hexadecanoyl, anteiso-C17) + Glycerol | cytosol | - | 469621.3.peg.2235 | -
isotetradecanoyl-cardiolipin synthase | 2 Phosphatidylglycerol (12-methyltridecanoyl, iso-C14) <=> cardiolipin (12-methyl-tridecanoyl, iso-C14) + Glycerol | cytosol | - | 469621.3.peg.2235 | -
isopentadecanoyl-cardiolipin synthase | 2 Phosphatidylglycerol (13-methyltetradecanoyl, iso-C15) <=> cardiolipin (13-methyl-tetradecanoyl, iso-C15) + Glycerol | cytosol | - | 469621.3.peg.2235 | -
isohexadecanoyl-cardiolipin synthase | 2 Phosphatidylglycerol (14-methylpentadecanoyl, iso-C16) <=> cardiolipin (14-methyl-pentadecanoyl, iso-C16) + Glycerol | cytosol | - | 469621.3.peg.2235 | -
isoheptadecanoyl-cardiolipin synthase | 2 Phosphatidylglycerol (15-methyl-hexadecanoyl, iso-C17) <=> cardiolipin (15-methyl-hexadecanoyl, iso-C17) + Glycerol | cytosol | - | 469621.3.peg.2235 | -
Glycerol Kinase | ATP + Glycerol => ADP + Glycerol 3-phosphate + H+ | cytosol | 2.7.1.30 | 469621.3.peg.2260 | -
glycerol-3-phosphate acyltransferase (C12:0) | Dodecanoyl-ACP (n-C12:0ACP) + Glycerol 3-phosphate => 1-acyl-sn-glycerol 3-phosphate(2-) + acyl carrier protein | cytosol | 2.3.1.15 | 469621.3.peg.1321 and 469621.3.peg.335 | -
1-tetradecanoyl-sn-glycerol 3-phosphate O-acyltransferase (n-C12:0) | 1-acyl-sn-glycerol 3-phosphate(2-) + Dodecanoyl-ACP (n-C12:0ACP) => acyl carrier protein + 1,2-didodecanoyl-sn-glycerol 3-phosphate | cytosol | 2.3.1.51 | 469621.3.peg.603 | -
CDP-diacylglycerol synthetase (n-C12:0) | CTP + H+ + 1,2-didodecanoyl-sn-glycerol 3-phosphate => CDP-1,2-didodecanoylglycerol + Diphosphate | cytosol | 2.7.7.41 | 469621.3.peg.1264 or 469621.3.peg.880 | -
Phosphatidylglycerol synthase (n-C12:0) | CDP-1,2-didodecanoylglycerol + Glycerol 3-phosphate => CMP + H+ + Phosphatidylglycerophosphate (didodecanoyl, n-C12:0) | cytosol | 2.7.8.5 | 469621.3.peg.2363 or 469621.3.peg.879 | -
phosphatidylglycerol phosphate phosphatase (n-C14:0) | H2O + Phosphatidylglycerophosphate (didodecanoyl, n-C12:0) => Phosphatidylglycerol (didodecanoyl, n-C12:0) + phosphate | cytosol | 3.1.3.27 | 469621.3.peg.1315 | -
Phosphatidylserine syntase (n-C12:0) | CDP-1,2-didodecanoylglycerol + L-serine => CMP + H+ + phosphatidylserine (didodecanoyl, n-C12:0) | cytosol | 2.7.8.8 | 469621.3.peg.1816 | -
Phosphatidylserine decarboxylase (n-C12:0) | H+ + phosphatidylserine (didodecanoyl, n-C12:0) => CO2 + phosphatidylethanolamine (didodecanoyl, n-C12:0) | cytosol | 4.1.1.65 | 469621.3.peg.1719 | -
glycerol-3-phosphate acyltransferase (C14:0) | Glycerol 3-phosphate + Myristoyl-ACP (n-C14:0ACP) => 1-tetradecanoyl-sn-glycerol 3-phosphate + acyl carrier protein | cytosol | 2.3.1.15 | 469621.3.peg.1321 and 469621.3.peg.335 | -
1-tetradecanoyl-sn-glycerol 3-phosphate O-acyltransferase (n-C14:0) | 1-tetradecanoyl-sn-glycerol 3-phosphate + Myristoyl-ACP (n-C14:0ACP) => acyl carrier protein + 1,2-ditetradecanoyl-sn-glycerol 3-phosphate | cytosol | 2.3.1.51 | 469621.3.peg.603 | -
glycerol-3-phosphate acyltransferase (C14:1) | Glycerol 3-phosphate + cis-tetradec-7-enoyl-[acyl-carrier protein] (n-C14:1) => 1-tetradec-7-enoyl-sn-glycerol 3-phosphate + acyl carrier protein | cytosol | 2.3.1.15 | 469621.3.peg.1321 and 469621.3.peg.335 | -
1-tetradec-7-enoyl-sn-glycerol 3-phosphate O-acyltransferase (n-C14:1) | 1-tetradec-7-enoyl-sn-glycerol 3-phosphate + cis-tetradec-7-enoyl-[acyl-carrier protein] (n-C14:1) => acyl carrier protein + 1,2-ditetradec-7-enoyl-sn-glycerol 3-phosphate | cytosol | 2.3.1.51 | 469621.3.peg.603 | -
CDP-diacylglycerol synthetase (n-C14:1) | CTP + H+ + 1,2-ditetradec-7-enoyl-sn-glycerol 3-phosphate => CDP-1,2-ditetradec-7-enoylglycerol + Diphosphate | cytosol | 2.7.7.41 | 469621.3.peg.1264 or 469621.3.peg.880 | -
Phosphatidylglycerol synthase (n-C14:1) | CDP-1,2-ditetradec-7-enoylglycerol + Glycerol 3-phosphate => CMP + H+ + Phosphatidylglycerophosphate (ditetradec-7-enoyl, n-C14:1) | cytosol | - | 469621.3.peg.2363 or 469621.3.peg.879 | -
phosphatidylglycerol phosphate phosphatase (n-C14:1) | H2O + Phosphatidylglycerophosphate (ditetradec-7-enoyl, n-C14:1) => Phosphatidylglycerol (ditetradec-7-enoyl, n-C14:1) + phosphate | cytosol | - | 469621.3.peg.1315 | -
Phosphatidylserine syntase (n-C14:1) | CDP-1,2-ditetradec-7-enoylglycerol + L-serine => CMP + H+ + phosphatidylserine (ditetradec-7-enoyl, n-C14:1) | cytosol | - | 469621.3.peg.1816 | -
Phosphatidylserine decarboxylase (n-C14:1) | H+ + phosphatidylserine (ditetradec-7-enoyl, n-C14:1) => CO2 + phosphatidylethanolamine (ditetradec-7-enoyl, n-C14:1) | cytosol | - | 469621.3.peg.1719 | -
glycerol-3-phosphate acyltransferase (C16:0) | Glycerol 3-phosphate + Palmitoyl-ACP (n-C16:0ACP) => 1-hexadecanoyl-sn-glycerol 3-phosphate + acyl carrier protein | cytosol | 2.3.1.15 | 469621.3.peg.1321 and 469621.3.peg.335 | -
palmitoyl-1-acylglycerol-3-phosphate O-acyltransferase | 1-hexadecanoyl-sn-glycerol 3-phosphate + Palmitoyl-CoA (n-C16:0CoA) => CoA + 1,2-dihexadecanoyl-sn-glycerol 3-phosphate | cytosol | - | 469621.3.peg.603 | -
CDP-diacylglycerol synthetase (n-C16:0) | CTP + H+ + 1,2-dihexadecanoyl-sn-glycerol 3-phosphate => CDP-1,2-dihexadecanoylglycerol + Diphosphate | cytosol | 2.7.7.41 | 469621.3.peg.1264 or 469621.3.peg.880 | -
Phosphatidylglycerol synthase (n-C16:0) | CDP-1,2-dihexadecanoylglycerol + Glycerol 3-phosphate => CMP + H+ + Phosphatidylglycerophosphate (dihexadecanoyl, n-C16:0) | cytosol | 2.7.8.5 | 469621.3.peg.2363 or 469621.3.peg.879 | -
phosphatidylglycerol phosphate phosphatase (n-C16:0) | H2O + Phosphatidylglycerophosphate (dihexadecanoyl, n-C16:0) => Phosphatidylglycerol (dihexadecanoyl, n-C16:0) + phosphate | cytosol | 3.1.3.27 | 469621.3.peg.1315 | -
Phosphatidylserine syntase (n-C16:0) | CDP-1,2-dihexadecanoylglycerol + L-serine => CMP + H+ + phosphatidylserine (dihexadecanoyl, n-C16:0) | cytosol | 2.7.8.8 | 469621.3.peg.1816 | -
Phosphatidylserine decarboxylase (n-C16:0) | H+ + phosphatidylserine (dihexadecanoyl, n-C16:0) => CO2 + phosphatidylethanolamine (dihexadecanoyl, n-C16:0) | cytosol | 4.1.1.65 | 469621.3.peg.1719 | -
1-hexadecanoyl-sn-glycerol 3-phosphate O-acyltransferase (n-C16:0) | 1-hexadecanoyl-sn-glycerol 3-phosphate + Palmitoyl-ACP (n-C16:0ACP) => acyl carrier protein + 1,2-dihexadecanoyl-sn-glycerol 3-phosphate | cytosol | 2.3.1.51 | 469621.3.peg.603 | -
glycerol-3-phosphate acyltransferase (C16:1) | Glycerol 3-phosphate + cis-hexadec-9-enoyl-[acyl-carrier protein] (n-C16:1) => 1-hexadec-9-enoyl-sn-glycerol 3-phosphate + acyl carrier protein | cytosol | 2.3.1.15 | 469621.3.peg.1321 and 469621.3.peg.335 | -
1-hexadec-7-enoyl-sn-glycerol 3-phosphate O-acyltransferase (n-C16:1) | 1-hexadec-9-enoyl-sn-glycerol 3-phosphate + cis-hexadec-9-enoyl-[acyl-carrier protein] (n-C16:1) => acyl carrier protein + 1,2-dihexadec-9-enoyl-sn-glycerol 3-phosphate | cytosol | 2.3.1.51 | 469621.3.peg.603 | -
CDP-diacylglycerol synthetase (n-C16:1) | CTP + H+ + 1,2-dihexadec-9-enoyl-sn-glycerol 3-phosphate => CDP-1,2-dihexadec-9-enoylglycerol + Diphosphate | cytosol | 2.7.7.41 | 469621.3.peg.1264 or 469621.3.peg.880 | -
Phosphatidylglycerol synthase (n-C16:1) | CDP-1,2-dihexadec-9-enoylglycerol + Glycerol 3-phosphate => CMP + H+ + Phosphatidylglycerophosphate (dihexadec-9-enoyl, n-C16:1) | cytosol | 2.7.8.5 | 469621.3.peg.2363 or 469621.3.peg.879 | -
phosphatidylglycerol phosphate phosphatase (n-C16:1) | H2O + Phosphatidylglycerophosphate (dihexadec-9-enoyl, n-C16:1) => Phosphatidylglycerol (dihexadec-9-enoyl, n-C16:1) + phosphate | cytosol | 3.1.3.27 | 469621.3.peg.1315 | -
Phosphatidylserine syntase (n-C16:1) | CDP-1,2-dihexadec-9-enoylglycerol + L-serine => CMP + H+ + phosphatidylserine (dihexadec-9-enoyl, n-C16:1) | cytosol | 2.7.8.8 | 469621.3.peg.1816 | -
Phosphatidylserine decarboxylase (n-C16:1) | H+ + phosphatidylserine (dihexadec-9-enoyl, n-C16:1) => CO2 + phosphatidylethanolamine (dihexadec-9enoyl, n-C16:1) | cytosol | 4.1.1.65 | 469621.3.peg.1719 | -
glycerol-3-phosphate acyltransferase (C18:0) | Glycerol 3-phosphate + Octadecanoyl-ACP (n-C18:0ACP) => 1-octadecanoyl-sn-glycerol 3-phosphate + acyl carrier protein | cytosol | 2.3.1.15 | 469621.3.peg.1321 and 469621.3.peg.335 | -
stearoyl-1-acylglycerol-3-phosphate O-acyltransferase | 1-octadecanoyl-sn-glycerol 3-phosphate + Stearoyl-CoA (n-C18:0CoA) => CoA + 1,2-dioctadecanoyl-sn-glycerol 3-phosphate | cytosol | - | 469621.3.peg.603 | -
CDP-diacylglycerol synthetase (n-C18:0) | CTP + H+ + 1,2-dioctadecanoyl-sn-glycerol 3-phosphate => CDP-1,2-dioctadecanoylglycerol + Diphosphate | cytosol | 2.7.7.41 | 469621.3.peg.1264 or 469621.3.peg.880 | -
Phosphatidylglycerol synthase (n-C18:0) | CDP-1,2-dioctadecanoylglycerol + Glycerol 3-phosphate => CMP + H+ + Phosphatidylglycerophosphate (dioctadecanoyl, n-C18:0) | cytosol | 2.7.8.5 | 469621.3.peg.2363 or 469621.3.peg.879 | -
phosphatidylglycerol phosphate phosphatase (n-C18:0) | H2O + Phosphatidylglycerophosphate (dioctadecanoyl, n-C18:0) => Phosphatidylglycerol (dioctadecanoyl, n-C18:0) + phosphate | cytosol | 3.1.3.27 | 469621.3.peg.1315 | -
Phosphatidylserine syntase (n-C18:0) | CDP-1,2-dioctadecanoylglycerol + L-serine => CMP + H+ + phosphatidylserine (dioctadecanoyl, n-C18:0) | cytosol | 2.7.8.8 | 469621.3.peg.1816 | -
Phosphatidylserine decarboxylase (n-C18:0) | H+ + phosphatidylserine (dioctadecanoyl, n-C18:0) => CO2 + phosphatidylethanolamine (dioctadecanoyl, n-C18:0) | cytosol | 4.1.1.65 | 469621.3.peg.1719 | -
1-octadecanoyl-sn-glycerol 3-phosphate O-acyltransferase (n-C18:0) | 1-octadecanoyl-sn-glycerol 3-phosphate + Octadecanoyl-ACP (n-C18:0ACP) => acyl carrier protein + 1,2-dioctadecanoyl-sn-glycerol 3-phosphate | cytosol | 2.3.1.51 | 469621.3.peg.603 | -
glycerol-3-phosphate acyltransferase (C18:1) | Glycerol 3-phosphate + cis-octadec-11-enoyl-[acyl-carrier protein] (n-C18:1) => 1-octadec-11-enoyl-sn-glycerol 3-phosphate + acyl carrier protein | cytosol | 2.3.1.15 | 469621.3.peg.1321 and 469621.3.peg.335 | -
1-octadec-7-enoyl-sn-glycerol 3-phosphate O-acyltransferase (n-C18:1) | 1-octadec-11-enoyl-sn-glycerol 3-phosphate + cis-octadec-11-enoyl-[acyl-carrier protein] (n-C18:1) => acyl carrier protein + 1,2-dioctadec-11-enoyl-sn-glycerol 3-phosphate | cytosol | 2.3.1.51 | 469621.3.peg.603 | -
CDP-diacylglycerol synthetase (n-C18:1) | CTP + H+ + 1,2-dioctadec-11-enoyl-sn-glycerol 3-phosphate => CDP-1,2-dioctadec-11-enoylglycerol + Diphosphate | cytosol | 2.7.7.41 | 469621.3.peg.1264 or 469621.3.peg.880 | -
Phosphatidylglycerol synthase (n-C18:1) | CDP-1,2-dioctadec-11-enoylglycerol + Glycerol 3-phosphate => CMP + H+ + Phosphatidylglycerophosphate (dioctadec-11-enoyl, n-C18:1) | cytosol | 2.7.8.5 | 469621.3.peg.2363 or 469621.3.peg.879 | -
phosphatidylglycerol phosphate phosphatase (n-C18:1) | H2O + Phosphatidylglycerophosphate (dioctadec-11-enoyl, n-C18:1) => Phosphatidylglycerol (dioctadec-11-enoyl, n-C18:1) + phosphate | cytosol | 3.1.3.27 | 469621.3.peg.1315 | -
Phosphatidylserine syntase (n-C18:1) | CDP-1,2-dioctadec-11-enoylglycerol + L-serine => CMP + H+ + phosphatidylserine (dioctadec-11-enoyl, n-C18:1) | cytosol | 2.7.8.8 | 469621.3.peg.1816 | -
Phosphatidylserine decarboxylase (n-C18:1) | H+ + phosphatidylserine (dioctadec-11-enoyl, n-C18:1) => CO2 + phosphatidylethanolamine (dioctadec-11-enoyl, n-C18:1) | cytosol | 4.1.1.65 | 469621.3.peg.1719 | -
anteisopentadecanoyl-glycerol-3-phosphate O-acyltransferase | fa4coa,Anteiso-C15:0 CoA Anteisopentadecanoyl-CoA + Glycerol 3-phosphate + H+ => 1-anteisopentadecanoyl-sn-glycerol 3-phosphate (12-methyl-tetradecanoyl, anteiso-C15) + CoA | cytosol | - | 469621.3.peg.1321 and 469621.3.peg.335 | -
anteisopentadecanoyl-1-acylglycerol-3-phosphate O-acyltransferase | 1-anteisopentadecanoyl-sn-glycerol 3-phosphate (12-methyl-tetradecanoyl, anteiso-C15) + fa4coa,Anteiso-C15:0 CoA Anteisopentadecanoyl-CoA => CoA + H+ + 1,2-dianteisopentadecanoyl-sn-glycerol 3-phosphate (12-methyl-tetradecanoyl, anteiso-C15) | cytosol | - | 469621.3.peg.603 | -
anteisopentadecanoyl-phosphatidate cytidylyltransferase | CTP + H+ + 1,2-dianteisopentadecanoyl-sn-glycerol 3-phosphate (12-methyl-tetradecanoyl, anteiso-C15) => CDP-1,2-dianteisopentadecanoylglycerol (12-methyl-tetradecanoyl, anteiso-C15) + Diphosphate | cytosol | - | 469621.3.peg.1264 or 469621.3.peg.880 | -
anteisopentadecanoyl-CDPdiacylglycerolsn-glycerol-3-phosphate 3-phosphatidyltransferase | CDP-1,2-dianteisopentadecanoylglycerol (12-methyl-tetradecanoyl, anteiso-C15) + Glycerol 3-phosphate => CMP + H+ + Phosphatidylglycerophosphate (12-methyl-tetradecanoyl, anteiso-C15) | cytosol | - | 469621.3.peg.2363 or 469621.3.peg.879 | -
anteisopentadecanoyl-Phosphatidylglycerophosphate phosphohydrolase | H2O + Phosphatidylglycerophosphate (12-methyl-tetradecanoyl, anteiso-C15) => Phosphatidylglycerol (12-methyl-tetradecanoyl, anteiso-C15) + phosphate | cytosol | - | 469621.3.peg.1315 | -
anteisopentadecanoyl-CDPdiacylglycerol-serine O-phosphatidyltransferase | CDP-1,2-dianteisopentadecanoylglycerol (12-methyl-tetradecanoyl, anteiso-C15) + L-serine => CMP + H+ + Phosphatidylserine (12-methyl-tetradecanoyl, anteiso-C15) | cytosol | - | 469621.3.peg.1816 | -
anteisopentadecanoyl-phosphatidylserine decarboxylase | H+ + Phosphatidylserine (12-methyl-tetradecanoyl, anteiso-C15) => CO2 + Phosphatidylethanolamine (12-methyl-tetradecanoyl, anteiso-C15) | cytosol | - | 469621.3.peg.1719 | -
anteisoheptadecanoyl-glycerol-3-phosphate O-acyltransferase | fa12coa,Anteiso-C17:0 CoA Anteisoheptadecanoyl-CoA + Glycerol 3-phosphate => 1-anteisoheptadecanoyl-sn-glycerol 3-phosphate (14-methyl-hexadecanoyl, anteiso-C17) + CoA | cytosol | - | 469621.3.peg.1321 and 469621.3.peg.335 | -
anteisoheptadecanoyl-1-acylglycerol-3-phosphate O-acyltransferase | 1-anteisoheptadecanoyl-sn-glycerol 3-phosphate (14-methyl-hexadecanoyl, anteiso-C17) + fa12coa,Anteiso-C17:0 CoA Anteisoheptadecanoyl-CoA => CoA + 1,2-dianteisoheptadecanoyl-sn-glycerol 3-phosphate (14-methyl-hexadecanoyl, anteiso-C17) | cytosol | - | 469621.3.peg.603 | -
anteisoheptadecanoyl-phosphatidate cytidylyltransferase | CTP + H+ + 1,2-dianteisoheptadecanoyl-sn-glycerol 3-phosphate (14-methyl-hexadecanoyl, anteiso-C17) => CDP-1,2-dianteisoheptadecanoylglycerol (14-methyl-hexadecanoyl, anteiso-C17) + Diphosphate | cytosol | - | 469621.3.peg.1264 or 469621.3.peg.880 | -
anteisoheptadecanoyl-CDPdiacylglycerolsn-glycerol-3-phosphate 3-phosphatidyltransferase | CDP-1,2-dianteisoheptadecanoylglycerol (14-methyl-hexadecanoyl, anteiso-C17) + Glycerol 3-phosphate => CMP + H+ + Phosphatidylglycerophosphate (14-methyl-hexadecanoyl, anteiso-C17) | cytosol | - | 469621.3.peg.2363 or 469621.3.peg.879 | -
anteisoheptadecanoyl-Phosphatidylglycerophosphate phosphohydrolase | H2O + Phosphatidylglycerophosphate (14-methyl-hexadecanoyl, anteiso-C17) => Phosphatidylglycerol (14-methyl-hexadecanoyl, anteiso-C17) + phosphate | cytosol | - | 469621.3.peg.1315 | -
anteisoheptadecanoyl-CDPdiacylglycerol-serine O-phosphatidyltransferase | CDP-1,2-dianteisoheptadecanoylglycerol (14-methyl-hexadecanoyl, anteiso-C17) + L-serine => CMP + H+ + Phosphatidylserine (14-methyl-hexadecanoyl, anteiso-C17) | cytosol | - | 469621.3.peg.1816 | -
anteisoheptadecanoyl-phosphatidylserine decarboxylase | H+ + Phosphatidylserine (14-methyl-hexadecanoyl, anteiso-C17) => CO2 + Phosphatidylethanolamine (14-methyl-hexadecanoyl, anteiso-C17) | cytosol | - | 469621.3.peg.1719 | -
isotetradecanoyl-glycerol-3-phosphate O-acyltransferase | Glycerol 3-phosphate + H+ + fa1coa,Iso-C14:0 CoA Isotetradecanoyl-CoA => 1-isotetradecanoyl-sn-glycerol 3-phosphate (12-methyl-tridecanoyl, iso-C14) + CoA | cytosol | - | 469621.3.peg.1321 and 469621.3.peg.335 | -
isotetradecanoyl-1-acylglycerol-3-phosphate O-acyltransferase | 1-isotetradecanoyl-sn-glycerol 3-phosphate (12-methyl-tridecanoyl, iso-C14) + fa1coa,Iso-C14:0 CoA Isotetradecanoyl-CoA => CoA + H+ + 1,2-diisotetradecanoyl-sn-glycerol 3-phosphate (12-methyl-tridecanoyl, iso-C14) | cytosol | - | 469621.3.peg.603 | -
isotetradecanoyl-phosphatidate cytidylyltransferase | CTP + H+ + 1,2-diisotetradecanoyl-sn-glycerol 3-phosphate (12-methyl-tridecanoyl, iso-C14) => CDP-1,2-diisotetradecanoylglycerol (12-methyl-tridecanoyl, iso-C14) + Diphosphate | cytosol | - | 469621.3.peg.1264 or 469621.3.peg.880 | -
isotetradecanoyl-CDPdiacylglycerolsn-glycerol-3-phosphate 3-phosphatidyltransferase | CDP-1,2-diisotetradecanoylglycerol (12-methyl-tridecanoyl, iso-C14) + Glycerol 3-phosphate => CMP + H+ + Phosphatidylglycerophosphate (12-methyltridecanoyl, iso-C14) | cytosol | - | 469621.3.peg.2363 or 469621.3.peg.879 | -
isotetradecanoyl-Phosphatidylglycerophosphate phosphohydrolase | H2O + Phosphatidylglycerophosphate (12-methyltridecanoyl, iso-C14) => Phosphatidylglycerol (12-methyltridecanoyl, iso-C14) + phosphate | cytosol | - | 469621.3.peg.1315 | -
isotetradecanoyl-CDPdiacylglycerol-serine O-phosphatidyltransferase | CDP-1,2-diisotetradecanoylglycerol (12-methyl-tridecanoyl, iso-C14) + L-serine => CMP + H+ + Phosphatidylserine (12-methyl-tridecanoyl, iso-C14) | cytosol | - | 469621.3.peg.1816 | -
isotetradecanoyl-phosphatidylserine decarboxylase | H+ + Phosphatidylserine (12-methyl-tridecanoyl, iso-C14) => CO2 + Phosphatidylethanolamine (12-methyl-tridecanoyl, iso-C14) | cytosol | - | 469621.3.peg.1719 | -
isopentadecanoyl-glycerol-3-phosphate O-acyltransferase | Glycerol 3-phosphate + H+ + fa3coa,Iso-C15:0 CoA Isopentadecanoyl-CoA => 1-isopentadecanoyl-sn-glycerol 3-phosphate (13-methyl-tetradecanoyl, iso-C15) + CoA | cytosol | - | 469621.3.peg.1321 and 469621.3.peg.335 | -
isopentadecanoyl-1-acylglycerol-3-phosphate O-acyltransferase | 1-isopentadecanoyl-sn-glycerol 3-phosphate (13-methyl-tetradecanoyl, iso-C15) + fa3coa,Iso-C15:0 CoA Isopentadecanoyl-CoA => CoA + H+ + 1,2-diisopentadecanoyl-sn-glycerol 3-phosphate (13-methyl-tetradecanoyl, iso-C15) | cytosol | - | 469621.3.peg.603 | -
isopentadecanoyl-phosphatidate cytidylyltransferase | CTP + H+ + 1,2-diisopentadecanoyl-sn-glycerol 3-phosphate (13-methyl-tetradecanoyl, iso-C15) => CDP-1,2-diisopentadecanoylglycerol (13-methyl-tetradecanoyl, iso-C15) + Diphosphate | cytosol | - | 469621.3.peg.1264 or 469621.3.peg.880 | -
isopentadecanoyl-CDPdiacylglycerolsn-glycerol-3-phosphate 3-phosphatidyltransferase | CDP-1,2-diisopentadecanoylglycerol (13-methyl-tetradecanoyl, iso-C15) + Glycerol 3-phosphate => CMP + H+ + Phosphatidylglycerophosphate (13-methyltetradecanoyl, iso-C15) | cytosol | - | 469621.3.peg.2363 or 469621.3.peg.879 | -
isopentadecanoyl-Phosphatidylglycerophosphate phosphohydrolase | H2O + Phosphatidylglycerophosphate (13-methyltetradecanoyl, iso-C15) => Phosphatidylglycerol (13-methyltetradecanoyl, iso-C15) + phosphate | cytosol | - | 469621.3.peg.1315 | -
isopentadecanoyl-CDPdiacylglycerol-serine O-phosphatidyltransferase | CDP-1,2-diisopentadecanoylglycerol (13-methyl-tetradecanoyl, iso-C15) + L-serine => CMP + H+ + Phosphatidylserine (13-methyl-tetradecanoyl, iso-C15) | cytosol | - | 469621.3.peg.1816 | -
isopentadecanoyl-phosphatidylserine decarboxylase | H+ + Phosphatidylserine (13-methyl-tetradecanoyl, iso-C15) => CO2 + Phosphatidylethanolamine (13-methyl-tetradecanoyl, iso-C15) | cytosol | - | 469621.3.peg.1719 | -
isohexadecanoyl-glycerol-3-phosphate O-acyltransferase | Glycerol 3-phosphate + H+ + fa6coa,Iso-C16:0 CoA Isohexadecanoyl-CoA => 1-isohexadecanoyl-sn-glycerol 3-phosphate (14-methyl-pentadecanoyl, iso-C16) + CoA | cytosol | - | 469621.3.peg.1321 and 469621.3.peg.335 | -
isohexadecanoyl-1-acylglycerol-3-phosphate O-acyltransferase | 1-isohexadecanoyl-sn-glycerol 3-phosphate (14-methyl-pentadecanoyl, iso-C16) + fa6coa,Iso-C16:0 CoA Isohexadecanoyl-CoA => CoA + H+ + 1,2-diisohexadecanoyl-sn-glycerol 3-phosphate (14-methyl-pentadecanoyl, iso-C16) | cytosol | - | 469621.3.peg.603 | -
isohexadecanoyl-phosphatidate cytidylyltransferase | CTP + H+ + 1,2-diisohexadecanoyl-sn-glycerol 3-phosphate (14-methyl-pentadecanoyl, iso-C16) => CDP-1,2-diisohexadecanoylglycerol (14-methyl-pentadecanoyl, iso-C16) + Diphosphate | cytosol | - | 469621.3.peg.1264 or 469621.3.peg.880 | -
isohexadecanoyl-CDPdiacylglycerolsn-glycerol-3-phosphate 3-phosphatidyltransferase | CDP-1,2-diisohexadecanoylglycerol (14-methyl-pentadecanoyl, iso-C16) + Glycerol 3-phosphate => CMP + H+ + Phosphatidylglycerophosphate (14-methylpentadecanoyl, iso-C16) | cytosol | - | 469621.3.peg.2363 or 469621.3.peg.879 | -
isohexadecanoyl-Phosphatidylglycerophosphate phosphohydrolase | H2O + Phosphatidylglycerophosphate (14-methylpentadecanoyl, iso-C16) => Phosphatidylglycerol (14-methylpentadecanoyl, iso-C16) + phosphate | cytosol | - | 469621.3.peg.1315 | -
isohexadecanoyl-CDPdiacylglycerol-serine O-phosphatidyltransferase | CDP-1,2-diisohexadecanoylglycerol (14-methyl-pentadecanoyl, iso-C16) + L-serine => CMP + H+ + Phosphatidylserine (14-methyl-pentadecanoyl, iso-C16) | cytosol | - | 469621.3.peg.1816 | -
isohexadecanoyl-phosphatidylserine decarboxylase | H+ + Phosphatidylserine (14-methyl-pentadecanoyl, iso-C16) => CO2 + Phosphatidylethanolamine (14-methyl-pentadecanoyl, iso-C16) | cytosol | - | 469621.3.peg.1719 | -
isoheptadecanoyl-glycerol-3-phosphate O-acyltransferase | Glycerol 3-phosphate + fa11coa, Iso-C17:0 CoA Isoheptadecanoyl-CoA => 1-isoheptadecanoyl-sn-glycerol 3-phosphate (15-methyl-hexadecanoyl, iso-C17) + CoA | cytosol | - | 469621.3.peg.1321 and 469621.3.peg.335 | -
isoheptadecanoyl-1-acylglycerol-3-phosphate O-acyltransferase | 1-isoheptadecanoyl-sn-glycerol 3-phosphate (15-methyl-hexadecanoyl, iso-C17) + fa11coa, Iso-C17:0 CoA Isoheptadecanoyl-CoA => CoA + 1,2-diisoheptadecanoyl-sn-glycerol 3-phosphate (15-methyl-hexadecanoyl, iso-C17) | cytosol | - | 469621.3.peg.603 | -
isoheptadecanoyl-phosphatidate cytidylyltransferase | CTP + H+ + 1,2-diisoheptadecanoyl-sn-glycerol 3-phosphate (15-methyl-hexadecanoyl, iso-C17) => CDP-1,2-diisoheptadecanoylglycerol (15-methyl-hexadecanoyl, iso-C17) + Diphosphate | cytosol | - | 469621.3.peg.1264 or 469621.3.peg.880 | -
isoheptadecanoyl-CDPdiacylglycerolsn-glycerol-3-phosphate 3-phosphatidyltransferase | CDP-1,2-diisoheptadecanoylglycerol (15-methyl-hexadecanoyl, iso-C17) + Glycerol 3-phosphate => CMP + H+ + Phosphatidylglycerophosphate (15-methyl-hexadecanoyl, iso-C17) | cytosol | - | 469621.3.peg.2363 or 469621.3.peg.879 | -
isoheptadecanoyl-Phosphatidylglycerophosphate phosphohydrolase | H2O + Phosphatidylglycerophosphate (15-methyl-hexadecanoyl, iso-C17) => Phosphatidylglycerol (15-methyl-hexadecanoyl, iso-C17) + phosphate | cytosol | - | 469621.3.peg.1315 | -
isoheptadecanoyl-CDPdiacylglycerol-serine O-phosphatidyltransferase | CDP-1,2-diisoheptadecanoylglycerol (15-methyl-hexadecanoyl, iso-C17) + L-serine => CMP + H+ + Phosphatidylserine (15-methyl-hexadecanoyl, iso-C17) | cytosol | - | 469621.3.peg.1816 | -
isoheptadecanoyl-phosphatidylserine decarboxylase | H+ + Phosphatidylserine (15-methyl-hexadecanoyl, iso-C17) => CO2 + Phosphatidylethanolamine (15-methyl-hexadecanoyl, iso-C17) | cytosol | - | 469621.3.peg.1719 | -
Glycerol-3-Phosphate Dehydrogenase (NAD) | Glycerol 3-phosphate + NAD+ <=> Dihydroxyacetone phosphate + H+ + NADH | cytosol | 1.1.1.8, 1.1.1.94 | 469621.3.peg.2329 | -
glycerol-3-phosphate dehydrogenase (NADP) | Glycerol 3-phosphate + NADP+ <=> Dihydroxyacetone phosphate + H+ + NADPH | cytosol | 1.1.1.94 | 469621.3.peg.2329 | -
Phosphatidylserine syntase (n-C14:0) | CDP-1,2-ditetradecanoylglycerol + L-serine => CMP + H+ + phosphatidylserine (ditetradecanoyl, n-C14:0) | cytosol | - | 469621.3.peg.1816 | -
Phosphatidylserine decarboxylase (n-C14:0) | H+ + phosphatidylserine (ditetradecanoyl, n-C14:0) => CO2 + phosphatidylethanolamine (ditetradecanoyl, n-C14:0) | cytosol | - | 469621.3.peg.1719 | -
Glycerophosphodiester Phosphodiesterase (Glycerophosphocholine) | sn-Glycero-3-phosphocholine + H2O => Choline + Glycerol 3-phosphate + H+ | cytosol | 3.1.4.2, 3.1.4.46 | 469621.3.peg.2300 or 469621.3.peg.388 | -
Glycerophosphodiester phosphodiesterase (Glycerophosphoethanolamine) | sn-Glycero-3-phosphoethanolamine + H2O => Ethanolamine + Glycerol 3-phosphate + H+ | cytosol | 3.1.4.2, 3.1.4.46 | 469621.3.peg.2300 or 469621.3.peg.388 | -
Glycerophosphodiester phosphodiesterase (Glycerophosphoglycerol) | Glycerophosphoglycerol + H2O => Glycerol 3-phosphate + Glycerol + H+ | cytosol | 3.1.4.46 | 469621.3.peg.2300 or 469621.3.peg.388 | -

Genes: 469621.3.peg.333, 469621.3.peg.603, 469621.3.peg.2235, 469621.3.peg.1264, 469621.3.peg.880, 469621.3.peg.1321, 469621.3.peg.335, 469621.3.peg.2329, 469621.3.peg.2260, 469621.3.peg.2300, 469621.3.peg.388, 469621.3.peg.1315, 469621.3.peg.2363, 469621.3.peg.879, 469621.3.peg.1719, 469621.3.peg.1816

Subsystem: Glycerophospholipid metabolism